Lactobacillus johnsonii strain UBA1153 (Tjmoutinho/Lactobacillus): genome-scale metabolic model of Lactobacillus johnsonii
File 33959.344.xml in the GitHub repository Tjmoutinho/Lactobacillus.

The model has 840 reactions, 908 metabolites and 401 genes. Metabolites by compartment: cytosol 817, extracellular 91.
The model file names no subsystems; reactions are grouped by the subsystem or pathway that their identifiers have in BiGG, VMH, KEGG or MetaCyc, so a group may be only a fragment of its pathway.

Subsystems (reactions, genes):
- Reactions with no subsystem: 245, 174
- Transport: 93, 70
- Exchange and demand reactions: 92, 0
- Purine metabolism: 36, 27
- Pyrimidine metabolism: 36, 33
- Glycolysis / Gluconeogenesis: 18, 26
- Porphyrin and chlorophyll metabolism: 15, 2
- Amino sugar and nucleotide sugar metabolism: 14, 12
- Pentose phosphate pathway: 14, 16
- Galactose metabolism: 12, 16
- Starch and sucrose metabolism: 9, 7
- Pantothenate and CoA biosynthesis: 9, 4
- Terpenoid backbone biosynthesis: 9, 9
- Alanine, aspartate and glutamate metabolism: 8, 7
- Glycerophospholipid metabolism: 8, 7
- One carbon pool by folate: 8, 6
- Nicotinate and nicotinamide metabolism: 8, 7
- Peptidoglycan biosynthesis: 7, 4
- Pyruvate metabolism: 7, 9
- Pentose and glucuronate interconversions: 7, 7
- Primary bile acid biosynthesis: 6, 2
- Glycine, serine and threonine metabolism: 6, 7
- Fatty acid elongation: 6, 1
- Fructose and mannose metabolism: 6, 7
- Anthocyanin biosynthesis: 6, 1
- Folate biosynthesis: 6, 2
- Thiamine metabolism: 6, 5
- Ubiquinone and other terpenoid-quinone biosynthesis: 6, 0
- Streptomycin biosynthesis: 5, 6
- Propanoate metabolism: 5, 8
- Vitamin B6 metabolism: 5, 2
- Sphingolipid metabolism: 4, 3
- Cysteine and methionine metabolism: 4, 6
- Atrazine degradation: 4, 3
- Retinol metabolism: 4, 3
- Histidine metabolism: 4, 4
- Tyrosine metabolism: 4, 4
- Tryptophan metabolism: 3, 1
- Carbon fixation in photosynthetic organisms: 3, 4
- superpathway of chorismate metabolism: 3, 1
- Lysine biosynthesis: 3, 0
- Drug metabolism - cytochrome P450: 3, 2
- Glutathione metabolism: 3, 3
- D-Glutamine and D-glutamate metabolism: 3, 2
- Methane metabolism: 2, 4
- Ascorbate and aldarate metabolism: 2, 2
- Taurine and hypotaurine metabolism: 2, 3
- Arginine and proline metabolism: 2, 1
- Phenylalanine metabolism: 2, 2
- Fatty Acid Degradation: 2, 3
- Steroid biosynthesis: 2, 1
- Riboflavin metabolism: 2, 1
- Ether lipid metabolism: 2, 1
- Chloroalkane and chloroalkene degradation: 2, 2
- Naphthalene degradation: 2, 2
- D-Alanine metabolism: 2, 2
- Carotenoid biosynthesis: 2, 2
- Valine, leucine and isoleucine degradation: 2, 1
- Glycosphingolipid biosynthesis - ganglio series: 2, 2
- Benzoate degradation: 2, 2
- glycine betaine biosynthesis IV (from glycine): 2, 0
- Fatty acid biosynthesis: 2, 0
- (aminomethyl)phosphonate degradation: 1, 1
- beta-Alanine metabolism: 1, 1
- Phosphonate and phosphinate metabolism: 1, 1
- pyruvate fermentation to opines: 1, 1
- L-proline biosynthesis II (from arginine): 1, 3
- poly(ribitol phosphate) wall teichoic acid biosynthesis I (B. subtilis): 1, 1
- fructan biosynthesis: 1, 1
- glycerol degradation I: 1, 1
- citrate lyase activation: 1, 1
- Inositol phosphate metabolism: 1, 1
- Clavulanic acid biosynthesis: 1, 1
- Synthesis and degradation of ketone bodies: 1, 1
- succinoglycan biosynthesis: 1, 1
- Lysine degradation: 1, 0
- Flavone and flavonol biosynthesis: 1, 1
- Butanoate metabolism: 1, 1
- rubber biosynthesis: 1, 1
- Nitrogen metabolism: 1, 1
- sophoraflavanone G biosynthesis: 1, 1
- heterolactic fermentation: 1, 1
- ATP biosynthesis: 1, 5
- Citrate cycle (TCA cycle): 1, 1
- Lipopolysaccharide biosynthesis: 1, 1
- superpathway of methylglyoxal degradation: 1, 1
- aerobic respiration I (cytochrome c): 1, 1
- dibenzothiophene desulfurization: 1, 1
- lactose degradation II: 1, 1
- Cyanoamino acid metabolism: 1, 1
- ophiobolin F biosynthesis: 1, 1
- Metabolism of xenobiotics by cytochrome P450: 1, 2
- Glycerolipid metabolism: 1, 2
- Drug metabolism - other enzymes: 1, 2
- C5-Branched dibasic acid metabolism: 1, 1
- sedoheptulose bisphosphate bypass: 1, 3
- Glyoxylate and dicarboxylate metabolism: 1, 2
- pentose phosphate pathway (oxidative branch) I: 1, 1
- superpathway of pentose and pentitol degradation: 1, 1
- enterobacterial common antigen biosynthesis: 1, 0
- Valine, leucine and isoleucine biosynthesis: 1, 0
- L-isoleucine degradation I: 1, 0
- L-leucine degradation I: 1, 0

Biomass reaction GramPositiveBiomass auto biomass: 41.2914 ATP + 0.00793966 NAD + 0.00793966 NADP + 0.00793966 CoA + 0.00793966 FAD + 0.00793966 Pyridoxal phosphate + 0.00793966 S-Adenosyl-L-methionine + 0.261005 L-Glutamate + 0.00793966 Heme + 0.00793966 Mn2+ + 0.409331 Glycine + 0.00793966 Zn2+ + 0.267561 L-Alanine + 0.0424026 GTP + 0.323695 L-Lysine + 0.148326 L-Aspartate + 0.00793966 GSH + 0.00793966 Sulfate + 0.193398 L-Arginine + 0.0261242 CTP + 0.261005 L-Glutamine + 0.216753 L-Serine + 0.00793966 TPP + 0.00793966 Cu2+ + 0.113498 L-Methionine + 0.0282247 UTP + 0.00793966 Ca2+ + 0.0544956 L-Tryptophan + 0.176189 L-Phenylalanine + 41.257 H+ + 0.11104 L-Tyrosine + 0.056954 L-Cysteine + 0.00793966 Tetrahydrofolate + 0.00793966 Cl- + 0.34746 L-Leucine + 0.0176694 dATP + 0.00793966 Putrescine + 0.0819482 L-Histidine + 0.161028 L-Proline + 0.148326 L-Asparagine + 0.00793966 Co2+ + 0.307716 L-Valine + 0.186842 L-Threonine + 0.00793966 Calomide + 0.00793966 10-Formyltetrahydrofolate + 0.00793966 K+ + 0.00793966 Riboflavin + 0.00920832 dGTP + 0.00793966 Mg + 0.00793966 Spermidine + 0.270429 L-Isoleucine + 0.00793966 5-Methyltetrahydrofolate + 0.00920832 dCTP + 0.0176694 TTP + 0.00793966 Siroheme + 0.00180606 Bactoprenyl diphosphate + 0.00793966 Fe2+ + 0.00793966 fe3 + 0.00180606 tcam + 0.00793966 ACP + 0.00793966 2-Demethylmenaquinone 8 + 0.00793966 Menaquinone 8 + 0.00858713 phosphatidylethanolamine dioctadecanoyl + 0.00858713 Phosphatidylglycerol dioctadecanoyl + 0.00793966 Ubiquinone-8 + 0.00180606 Peptidoglycan polymer (n subunits) + 0.00180606 glycerol teichoic acid (n=45), linked, unsubstituted + 0.00180606 glycerol teichoic acid (n=45), linked, D-ala substituted + 0.00180606 glycerol teichoic acid (n=45), linked, glucose substituted + 0.00858713 Diisoheptadecanoylphosphatidylethanolamine + 0.00858713 Dianteisoheptadecanoylphosphatidylethanolamine + 0.00858713 Diisoheptadecanoylphosphatidylglycerol + 0.00858713 Dianteisoheptadecanoylphosphatidylglycerol + 0.00180606 Stearoyllipoteichoic acid (n=24), linked, unsubstituted + 0.00180606 Isoheptadecanoyllipoteichoic acid (n=24), linked, unsubstituted + 0.00180606 Anteisoheptadecanoyllipoteichoic acid (n=24), linked, unsubstituted + 0.00180606 Stearoyllipoteichoic acid (n=24), linked, glucose substituted + 0.00180606 Isoheptadecanoyllipoteichoic acid (n=24), linked, glucose substituted + 0.00180606 Anteisoheptadecanoyllipoteichoic acid (n=24), linked, glucose substituted + 0.00180606 Stearoyllipoteichoic acid (n=24), linked, N-acetyl-D-glucosamine + 0.00180606 Isoheptadecanoyllipoteichoic acid (n=24), linked, N-acetyl-D-glucosamine + 0.00180606 Anteisoheptadecanoyllipoteichoic acid (n=24), linked, N-acetyl-D-glucosamine + 0.00180606 Stearoyllipoteichoic acid (n=24), linked, D-alanine substituted + 0.00180606 Isoheptadecanoyllipoteichoic acid (n=24), linked, D-alanine substituted + 0.00180606 Anteisoheptadecanoyllipoteichoic acid (n=24), linked, D-alanine substituted + 0.00858713 Stearoylcardiolipin (B. subtilis) + 0.00858713 Isoheptadecanoylcardiolipin (B. subtilis) + 0.00858713 Anteisoheptadecanoylcardiolipin (B. subtilis) + Protein biosynthesis + DNA replication + RNA transcription => 45.354 H2O + 41.257 ADP + 41.2491 Phosphate + 0.184902 PPi + 0.00793966 Dimethylbenzimidazole + 0.00793966 Cobinamide + Biomass + 0.00793966 apo-ACP + 0.00722423 Peptidoglycan polymer (n-1 subunits)